Lysine metabolism in Aggregatibacter aphrophilus ATCC 33389
Subsystem of AGORA2 Aggregatibacter aphrophilus ATCC 33389, a genome-scale metabolic model of Aggregatibacter aphrophilus ATCC 33389, version 2.01. It holds 8 reactions and 14 genes.

- N2-Acetyl-L-aminoadipyl-delta-phosphate + Nicotinamide adenine dinucleotide phosphate - reduced => N2-Acetyl-L-aminoadipate semialdehyde + Nicotinamide adenine dinucleotide phosphate + hydrogenphosphate in the cytosol. Lysine biosynthesis AAA pathway 2/AcetylCoA to Lysine, encoded by EL144_RS07495 [WP_050332663.1] or ATCC33389_RS00705 or asd [WP_005702917.1] or ATCC33389_RS01475. MetaNetX MNXR22677.
- Water + Lysopine + Nicotinamide adenine dinucleotide phosphate <=> proton + L-lysine + Nicotinamide adenine dinucleotide phosphate - reduced + Pyruvate in the cytosol. N2-(D-1-carboxylethyl)-L-lysine:NADP+ oxidoreductase (L-lysine-forming), encoded by proC [WP_005704329.1] or ATCC33389_RS07130.
- L-lysine <=> (3S)-3,6-Diaminohexanoate in the cytosol. Lysine 2,3-aminomutase (EC 5.4.3.2), encoded by ATCC33389_RS07150. MetaNetX MNXR3345.
- L-2-Amino-6-oxopimelate => Water + proton + 2,3,4,5-Tetrahydrodipicolinate in the cytosol. L-2-Amino-6-oxopimelate conversion to 2,3,4,5-Tetrahydrodipicolinate (spontaneous), no gene assigned. MetaNetX MNXR15641.
- Water + Succinyl-CoA + 2,3,4,5-Tetrahydrodipicolinate => Coenzyme A + N-Succinyl-2-L-amino-6-oxoheptanedioate in the cytosol. tetrahydrodipicolinate succinylase (EC 2.3.1.117), encoded by (dapD [WP_005703026.1] or ATCC33389_RS01245) or (ATCC33389_RS01245 or dapD [WP_005703026.1]). MetaNetX MNXR5036.
- Water + N-Succinyl-LL-2,6-diaminoheptanedioate => LL-2,6-Diaminoheptanedioate + Succinate in the cytosol. succinyl-diaminopimelate desuccinylase (EC 3.5.1.18), encoded by ATCC33389_RS06705. MetaNetX MNXR4792.
- LL-2,6-Diaminoheptanedioate <=> meso-2,6-Diaminoheptanedioate in the cytosol. diaminopimelate epimerase (EC 5.1.1.7), encoded by ATCC33389_RS00710 or dapF [WP_005702918.1]. MetaNetX MNXR1432.
- meso-2,6-Diaminoheptanedioate + proton => Carbon dioxide + L-lysine in the cytosol. diaminopimelate decarboxylase (EC 4.1.1.20), encoded by ATCC33389_RS09755 or lysA [WP_005704890.1]. MetaNetX MNXR1430.

Genes: EL144_RS07495, ATCC33389_RS00705, asd, ATCC33389_RS01475, proC, ATCC33389_RS07130, ATCC33389_RS09755, lysA, ATCC33389_RS00710, dapF, ATCC33389_RS07150, ATCC33389_RS06705, dapD, ATCC33389_RS01245